L-lysine biosynthesis I in Clostridium sp.
Subsystem of Generated by homology with MetaCyc database (JunGeng/Microbiota-D3), a genome-scale metabolic model of Clostridium sp.. It holds 6 reactions and 6 genes.

reaction | equation | compartment | EC | gene rule | PMID
DIHYDRODIPICSYN-RXN: 4-hydroxy-tetrahydrodipicolinate synthase | L-aspartate 4-semialdehyde + pyruvate → (2S,4S)-4-hydroxy-2,3,4,5-tetrahydrodipicolinate + H+ + H2O | system | 4.3.3.7 | WP_044945265.1 | 20503968
RXN-14014: 4-hydroxy-tetrahydrodipicolinate reductase | (2S,4S)-4-hydroxy-2,3,4,5-tetrahydrodipicolinate + NADH-P-OR-NOP + H+ → (S)-2,3,4,5-tetrahydrodipicolinate + NAD(P)+ + H2O | system | 1.17.1.8 | WP_044945267.1 | 4378965
DIAMINOPIMEPIM-RXN: diaminopimelate epimerase | L,L-diaminopimelate ⇌ meso-diaminopimelate | system | 5.1.1.7 | WP_008401226.1 | -
DIAMINOPIMDECARB-RXN: diaminopimelate decarboxylase | meso-diaminopimelate + H+ → CO2 + L-lysine | system | 4.1.1.20 | WP_044945503.1 | -
ASPARTATEKIN-RXN: aspartate kinase;aspartokinase | ATP + L-aspartate → ADP + L-aspartyl-4-phosphate | system | 2.7.2.4 | WP_044944857.1 | -
ASPARTATE-SEMIALDEHYDE-DEHYDROGENASE-RXN: aspartate semialdehyde dehydrogenase;aspartate-beta-semialdehyde dehydrogenase;aspartate-semialdehyde dehydrogenase | L-aspartate 4-semialdehyde + NADP+ + phosphate ⇌ L-aspartyl-4-phosphate + NADPH + H+ | system | 1.2.1.11 | WP_008402908.1 | -

Genes: WP_044945265.1, WP_008401226.1, WP_044945503.1, WP_044945267.1, WP_044944857.1, WP_008402908.1